GCA_010120595.1 (dienerlab/2026_strain_course): L-isoleucine biosynthesis II
Organism: an organism or community that the file does not name
19 reactions and 11 genes.

1. L-Leucine:2-oxoglutarate aminotransferase, EC 2.6.1.42
   2-Oxoglutarate + L-Leucine <=> L-Glutamate + 4MOP  (cytosol)
   Genes: CP038020_1_1113

2. L-Valine:2-oxoglutarate aminotransferase, EC 2.6.1.42
   2-Oxoglutarate + L-Valine <=> L-Glutamate + 3-Methyl-2-oxobutanoate  (cytosol)
   Genes: CP038020_1_1113

3. L-Isoleucine:2-oxoglutarate aminotransferase, EC 2.6.1.42
   2-Oxoglutarate + L-Isoleucine <=> L-Glutamate + 3MOP  (cytosol)
   Genes: CP038020_1_1113

4. 2,3-Dihydroxy-3-methylbutanoate hydro-lyase, EC 4.2.1.9
   2,3-Dihydroxy-isovalerate => H2O + 3-Methyl-2-oxobutanoate  (cytosol)
   Genes: CP038020_1_2172 or CP038020_1_245

5. (R)-2,3-Dihydroxy-3-methylbutanoate hydro-lyase, EC 4.2.1.9
   (2R)-2,3-dihydroxy-3-methylbutanoate => H2O + 3-Methyl-2-oxobutanoate  (cytosol)
   Genes: CP038020_1_2172 or CP038020_1_245

6. pyruvate:pyruvate acetaldehydetransferase (decarboxylating), EC 2.2.1.6
   H+ + 2 Pyruvate => CO2 + ALCTT  (cytosol)
   Genes: CP038020_1_1518 or CP038020_1_244

7. 2-Acetolactate pyruvate-lyase (carboxylating), EC 2.2.1.6
   ALCTT + TPP <=> Pyruvate + 2-Hydroxyethyl-ThPP  (cytosol)
   Genes: CP038020_1_1518 or CP038020_1_244

8. pyruvate:thiamin diphosphate acetaldehydetransferase (decarboxylating), EC 2.2.1.6
   H+ + Pyruvate + TPP => CO2 + 2-Hydroxyethyl-ThPP  (cytosol)
   Genes: (CP038020_1_1518 or CP038020_1_244) and CP038020_1_1610 and CP038020_1_1611

9. (S)-2-Aceto-2-hydroxybutanoate pyruvate-lyase (carboxylating), EC 2.2.1.6
   2-Hydroxyethyl-ThPP + 2-Oxobutyrate <=> TPP + 2-Aceto-2-hydroxybutanoate  (cytosol)
   Genes: CP038020_1_1518 or CP038020_1_244

10. (S)-2-Acetolactate pyruvate-lyase (carboxylating), EC 2.2.1.6
   TPP + (2S)-2-hydroxy-2-methyl-3-oxobutanoate <=> Pyruvate + 2-Hydroxyethyl-ThPP  (cytosol)
   Genes: CP038020_1_1518 or CP038020_1_244

11. rxn05109, EC 2.3.3.21
   H2O + Pyruvate + Acetyl-CoA => H+ + CoA + D-Citramalate  (cytosol)
   Genes: CP038020_1_1734

12. (R)-2-Methylmalate hydro-lyase, EC 4.2.1.35
   D-Citramalate <=> H2O + Citraconate  (cytosol)
   Genes: CP038020_1_1731

13. rxn02751
   H2O + Citraconate <=> D-erythro-3-Methylmalate  (cytosol)
   Genes: CP038020_1_1731

14. (2R,3S)-3-methylmalate:NAD+ oxidoreductase, EC 1.1.1.85
   NAD + D-erythro-3-Methylmalate => CO2 + NADH + 2-Oxobutyrate  (cytosol)
   Genes: CP038020_1_1733

15. pyruvate:2-oxobutanoate acetaldehydetransferase (decarboxylating), EC 2.2.1.6
   H+ + Pyruvate + 2-Oxobutyrate => CO2 + 2-Aceto-2-hydroxybutanoate  (cytosol)
   Genes: CP038020_1_1518 or CP038020_1_244

16. ketol-acid reductoisomerase (2-Acetolactate), EC 1.1.1.86
   H+ + NADPH + 2-Aceto-2-hydroxybutanoate <=> NADP + 2,3-Dihydroxy-3-methylvalerate  (cytosol)
   Genes: CP038020_1_242

17. (R)-2,3-Dihydroxy-3-methylpentanoate hydro-lyase, EC 4.2.1.9
   2,3-Dihydroxy-3-methylvalerate => H2O + 3MOP  (cytosol)
   Genes: CP038020_1_2172 or CP038020_1_245

18. dihydroxy-acid dehydratase (2,3-dihydroxy-3-methylpentanoate), EC 4.2.1.9
   2,3-Dihydroxy-3-methylvalerate => H2O + (R)-2-Oxo-3-methylpentanoate  (cytosol)
   Genes: CP038020_1_2172 or CP038020_1_245

19. pyruvate:pyruvate acetaldehydetransferase (decarboxylating), EC 2.2.1.6
   H+ + 2 Pyruvate => CO2 + (2S)-2-hydroxy-2-methyl-3-oxobutanoate  (cytosol)
   Genes: CP038020_1_1518 or CP038020_1_244

Genes: CP038020_1_1518, CP038020_1_244, CP038020_1_1610, CP038020_1_1611, CP038020_1_1733, CP038020_1_1113, CP038020_1_2172, CP038020_1_245, CP038020_1_1731, CP038020_1_1734, CP038020_1_242